AGORA2 Streptococcus agalactiae CCUG 37737: Vitamin B2 metabolism
Organism: Streptococcus agalactiae CCUG 37737
13 reactions and 16 genes.

reaction | equation | compartment | EC | gene rule | PMID
DB4PS: 3,4-Dihydroxy-2-butanone-4-phosphate synthase | D-ribulose 5-phosphate(2-) => 3,4-dihydroxy-2-butanone 4-phosphate + Formate + H+ | cytosol | 4.1.99.12 | 1154811.3.2008_6.peg | -
RBFSa: riboflavin synthase | 4-(1-D-Ribitylamino)-5-aminouracil + 3,4-dihydroxy-2-butanone 4-phosphate => 6,7-Dimethyl-8-(1-D-ribityl)lumazine + 2 H2O + phosphate | cytosol | 2.5.1.9 | 1154811.3.2007_8.peg | -
RBFSb: riboflavin synthase | 2 6,7-Dimethyl-8-(1-D-ribityl)lumazine => 4-(1-D-Ribitylamino)-5-aminouracil + Riboflavin | cytosol | 2.5.1.9 | 1154811.3.2009_10.peg | -
RBFK: Riboflavin Kinase | ATP + Riboflavin => ADP + FMN + H+ | cytosol | 2.7.1.26 | 1154811.3.257_19_17.peg | -
FMNAT: FMN Adenylyltransferase | ATP + FMN + H+ => FAD + Diphosphate | cytosol | 2.7.7.2 | 1154811.3.257_19_17.peg | -
FMNRx: FMN reductase | FMN + H+ + NADH => Reduced FMN + NAD+ | cytosol | 1.5.1.29 | WP_000766630.1 or QOR44_RS05410 [WP_000673640.1] | -
DHPPDA2: diaminohydroxyphosphoribosylaminopryrimidine deaminase (25drapp) | 2,5-Diamino-6-(ribosylamino)-4-(3H)-pyrimidinone 5-phosphate + H2O + H+ => 5-Amino-6-(5-phosphoribosylamino)uracil + Ammonium | cytosol | 3.5.4.26 | 1154811.3.2010_2_5.peg | -
APRAUR: 5-amino-6-(5-phosphoribosylamino)uracil reductase | 5-Amino-6-(5-phosphoribosylamino)uracil + H+ + NADPH => 5-Amino-6-(5-phosphoribitylamino)uracil + NADP+ | cytosol | 1.1.1.193 | 1154811.3.2010_2_5.peg | -
PMDPHT: pyrimidine phosphatase | 5-Amino-6-(5-phosphoribitylamino)uracil + H2O => 4-(1-D-Ribitylamino)-5-aminouracil + phosphate | cytosol | 3.1.3.- | - | -
GTPCII: GTP cyclohydrolase II | GTP + 3 H2O => 2,5-Diamino-6-hydroxy-4-(5-phosphoribosylamino)-pyrimidine + Formate + 2 H+ + Diphosphate | cytosol | 3.5.4.25 | 1154811.3.2008_6.peg | -
DHPPDA: diaminohydroxyphosphoribosylaminopyrimidine deaminase | 2,5-Diamino-6-hydroxy-4-(5-phosphoribosylamino)-pyrimidine + H2O + H+ => 5-Amino-6-(5-phosphoribosylamino)uracil + Ammonium | cytosol | 3.5.4.26 | SAG0060_RS112445 and SAG0060_RS112445 | -
GTPDPK: GTP diphosphokinase | ATP + GTP => AMP + Guanosine 3-diphosphate 5-triphosphate + H+ | cytosol | 2.7.6.5 | SAG0060_RS115375 or (SAG0060_RS120505 or WP_000891067.1 or WP_000449644.1 or QOR44_RS09180 [WP_000237872.1] or WP_000061344.1 or SAG0060_RS119785) | -
NTD5_a: 5-Nucleotidase (dTMP) | H2O + NMN => phosphate + N-Ribosylnicotinamide | cytosol | 3.1.3.35, 3.1.3.5, 3.1.3.89 | SAG0060_RS119765 | -